Cardiolipin Biosynthesis CL(18:1(9Z)/16:1(9Z)/16:0/20:4(5Z,8Z,11Z,14Z)) (SMP0214243)

Organism: Homo sapiens
Category: Metabolite Pathway / Metabolic

Reactions among these elements
1. Dihydroxyacetone phosphate + NADH => Glycerol 3-phosphate + NAD; catalyst: Glycerol-3-phosphate dehydrogenase [NAD(+)], cytoplasmic (GPD1)
2. Oleoyl-CoA + Glycerol 3-phosphate => Coenzyme A + LysoPA(18:1(9Z)/0:0); catalyst: Glycerol-3-phosphate acyltransferase (GPAM), glycerol-3-phosphate acyltransferase
3. LysoPA(18:1(9Z)/0:0) + Palmitoleyl-CoA => PA(18:1(9Z)/16:1(9Z)) + Coenzyme A; catalyst: 1-Acyl-sn-glycerol-3-phosphate acyltransferase epsilon (AGPAT5)
4. Cytidine triphosphate + PA(18:1(9Z)/16:1(9Z)) => Pyrophosphate + CDP-DG(18:1(9Z)/16:1(9Z)); catalyst: Phosphatidate cytidylyltransferase 2 (CDS2)
5. CDP-DG(18:1(9Z)/16:1(9Z)) + Glycerol 3-phosphate => PGP(18:1(9Z)/16:1(9Z)) + Cytidine monophosphate; catalyst: CDP-diacylglycerol--glycerol-3-phosphate 3-phosphatidyltransferase, mitochondrial (PGS1)

Proteins
Glycerol-3-phosphate dehydrogenase [NAD(+)], cytoplasmic (GPD1, P21695); 1-Acyl-sn-glycerol-3-phosphate acyltransferase epsilon (AGPAT5, Q9NUQ2); Phosphatidate cytidylyltransferase 2 (CDS2, O95674); CDP-diacylglycerol--glycerol-3-phosphate 3-phosphatidyltransferase, mitochondrial (PGS1, Q32NB8); Phosphatidylglycerophosphatase and protein-tyrosine phosphatase 1 (PTPMT1, Q8WUK0); Cardiolipin synthase (CRLS1, Q9UJA2); Glycerol-3-phosphate acyltransferase

Genes in the diagram
GPAM

Metabolites
CDP-DG(16:0/20:4(5Z,8Z,11Z,14Z)); CDP-DG(18:1(9Z)/16:1(9Z)); Coenzyme A; Cytidine monophosphate; Cytidine triphosphate; Dihydroxyacetone phosphate; Glycerol 3-phosphate; Hydrogen Ion; LysoPA(18:1(9Z)/0:0); NAD; NADH; Oleoyl-CoA; PA(18:1(9Z)/16:1(9Z)); Palmitoleyl-CoA; PG(16:0/16:0); PGP(18:1(9Z)/16:1(9Z)); Phosphate; Pyrophosphate; Water

Summary
Cardiolipin (CL) is an important component of the inner mitochondrial membrane where it constitutes about 20% of the total lipid composition. It is essential for the optimal function of numerous enzymes that are involved in mitochondrial energy metabolism (Wikipedia). Cardiolipin biosynthesis occurs mainly in the mitochondria, but there also exists an alternative synthesis route for CDP-diacylglycerol that takes place in the endoplasmic reticulum. This second route may supplement this pathway. All membrane-localized enzymes are coloured dark green in the image. First, dihydroxyacetone phosphate (or glycerone phosphate) from glycolysis is used by the cytosolic enzyme glycerol-3-phosphate dehydrogenase [NAD(+)] to synthesize sn-glycerol 3-phosphate. Second, the mitochondrial outer membrane enzyme glycerol-3-phosphate acyltransferase esterifies an acyl-group to the sn-1 position of sn-glycerol 3-phosphate to form 1-acyl-sn-glycerol 3-phosphate (lysophosphatidic acid or LPA). Third, the enzyme 1-acyl-sn-glycerol-3-phosphate acyltransferase converts LPA into phosphatidic acid (PA or 1,2-diacyl-sn-glycerol 3-phosphate) by esterifying an acyl-group to the sn-2 position of the glycerol backbone. PA is then transferred to the inner mitochondrial membrane to continue cardiolipin synthesis. Fourth, magnesium-dependent phosphatidate cytidylyltransferase catalyzes the conversion of PA into CDP-diacylglycerol. Fifth, CDP-diacylglycerol--glycerol-3-phosphate 3-phosphatidyltransferase synthesizes phosphatidylglycerophosphate (PGP). Sixth, phosphatidylglycerophosphatase and protein-tyrosine phosphatase dephosphorylates PGP to form phosphatidylglycerol (PG). Last, cardiolipin synthase catalyzes the synthesis of cardiolipin by transferring a phosphatidyl group from a second CDP-diacylglycerol to PG. It requires a divalent metal cation cofactor.

References
PMID 16678169, PMID 21173190, PMID 22409430, PMID 18238778, PMID 16460752, PMID 24549054, PMID 7772607, PMID 14702039, PMID 17974005